AGORA2 Escherichia coli LF82: Heme synthesis
Organism: Escherichia coli LF82
9 reactions and 12 genes.

reaction | equation | compartment | EC | gene rule | PMID
Ferrochelatase, Cytosol | Fe2+ + Protoporphyrin -> 2 proton + Protoheme | cytosol | - | LF82_RS02345 | -
Heme O synthase | Farnesyl diphosphate + Water + Protoheme -> Heme O + Diphosphate | cytosol | 2.5.1.- | LF82_RS02105 | -
glutamate-1-semialdehyde aminotransferase | L-Glutamate 1-semialdehyde <-> 5-Amino-4-oxopentanoate | cytosol | 5.4.3.8 | LF82_RS00820 | -
Porphobilinogen Synthase | 2 5-Amino-4-oxopentanoate -> 2 Water + proton + Porphobilinogen | cytosol | 4.2.1.24 | LF82_RS01820 or WP_000444012.1 | -
Hydroxymethylbilane Synthase | Water + 4 Porphobilinogen -> Hydroxymethylbilane + 4 Ammonium | cytosol | 2.5.1.61, 4.3.1.8 | LF82_RS19955 | -
Uroporphyrinogen-Iii Synthase | Hydroxymethylbilane -> Water + Uroporphyrinogen III | cytosol | 4.2.1.75 | (LF82_RS19950 or WP_000026059.1) or (WP_001275893.1 or LF82_RS01720) | -
Uroporphyrinogen Decarboxylase (Uroporphyrinogen Iii) | 4 proton + Uroporphyrinogen III -> 4 Carbon dioxide + Coproporphyrinogen III | cytosol | 4.1.1.37 | LF82_RS21100 | -
Coproporphyrinogen Oxidase (O2 Required) | Coproporphyrinogen III + 2 proton + O2 -> 2 Carbon dioxide + 2 Water + Protoporphyrinogen IX | cytosol | 1.3.3.3 | LF82_RS12685 | -
uroporphyrinogen decarboxylase (uroporphyrinogen I) | UroporphyrinogenI + 4 proton -> 4 Carbon dioxide + Coproporphyrinogen I | cytosol | 4.1.1.37 | LF82_RS21100 | -